A KEGG organism pathway
Organism: Aeromonas sp. ASNIH5 (Prokaryotes > Bacteria > other Gammaproteobacteria > Aeromonas)
The steps and any description are KEGG's general ones. This genome's genes are matched to them by orthology.
Only part of this genome's gene assignments is listed here.

Genes
  ligA (C2U30_20735): DNA ligase [K01972; EC 6.5.1.2]
  C2U30_10435: DNA primase [K02316; EC 2.7.7.101]
  C2U30_20570: DNA polymerase III subunit alpha [K02337; EC 2.7.7.7]
  C2U30_13945: DNA polymerase III subunit beta [K02338; EC 2.7.7.7]
  C2U30_17225: DNA polymerase III subunit chi [K02339; EC 2.7.7.7]
  holA (C2U30_08225): DNA polymerase III subunit delta [K02340; EC 2.7.7.7]
  holB (C2U30_02920): DNA polymerase III subunit delta' [K02341; EC 2.7.7.7]
  C2U30_03885: DNA polymerase III subunit epsilon [K02342; EC 2.7.7.7]
  C2U30_06200: DNA polymerase III subunit epsilon [K02342; EC 2.7.7.7]
  C2U30_18270: DNA polymerase III subunit epsilon [K02342; EC 2.7.7.7]
  C2U30_03125: DNA polymerase III subunit gamma/tau [K02343; EC 2.7.7.7]
  C2U30_18585: hypothetical protein [K02344; EC 2.7.7.7]
  C2U30_09140: single-stranded DNA-binding protein [K03111]
  C2U30_12090: single-stranded DNA-binding protein [K03111]
  C2U30_19215: single-stranded DNA-binding protein [K03111]

This pathway is DNA replication - Aeromonas sp. ASNIH5.
KEGG pathway aes03030
Class: Genetic Information Processing > Replication and repair
